# Phosphatidylethanolamine Biosynthesis PE(22:6(4Z,7Z,10Z,13Z,16Z,19Z)/24:1(15Z)) (SMP0015837, PW016709)

Organism: Homo sapiens
Category: Metabolite Pathway / Metabolic

## Summary
Phosphatidylethanolamines (PE) are a class of phospholipids that incorporate a phosphoric acid headgroup into a diacylglycerol backbone. They are the second most abundant phospholipid in eukaryotic cell membranes, and contrary to phosphatidylcholine, it is concentrated with phosphatidylserine in the cell membrane's inner leaflet. In Homo sapiens, there exist two phosphatidylethanolamine biosynthesis pathways. In the visualization, all enzymes that are dark green in colour are membrane-localized. The first pathway synthesizes phosphatidylethanolamine from ethanolamine via the Kennedy pathway. First, the cytosol-localized enzyme choline/ethanolamine kinase catalyzes the conversion of choline into phosphocholine. Second, choline-phosphate cytidylyltransferase, localized to the endoplasmic reticulum membrane, catalyzes the conversion of phosphocholine to CDP-choline. Last, choline/ethanolaminephosphotransferase catalyzes phosphatidylcholine biosynthesis from CDP-choline. It requires either magnesium or manganese ions as cofactors. Phosphatidylethanolamine is also synthesized from phosphatidylserine at the mitochondrial inner membrane by phosphatidylserine decarboxylase. Phosphatidylserine, itself, is synthesized using a base-exchange reaction with phosphatidylcholine. This reaction is catalyzed by phosphatidylserine synthase which is located in the endoplasmic reticulum membrane.

## Proteins
Phosphatidylserine synthase 1 (PTDSS1, P48651); Phosphatidylserine decarboxylase proenzyme (PISD, Q9UG56); Ethanolamine-phosphate cytidylyltransferase (PCYT2, Q99447); Choline/ethanolaminephosphotransferase 1 (CEPT1, Q9Y6K0); Choline kinase alpha (CHKA, P35790)

## Metabolites
Adenosine diphosphate; Adenosine triphosphate; CDP-Ethanolamine; Carbon dioxide; Choline; Cytidine monophosphate; Cytidine triphosphate; DG(22:6(4Z,7Z,10Z,13Z,16Z,19Z)/24:1(15Z)/0:0); Ethanolamine; Hydrogen Ion; L-Serine; O-Phosphoethanolamine; PC(22:6(4Z,7Z,10Z,13Z,16Z,19Z)/24:1(15Z)); PE(22:6(4Z,7Z,10Z,13Z,16Z,19Z)/24:1(15Z)); PS(22:6(4Z,7Z,10Z,13Z,16Z,19Z)/24:1(15Z)); Pyrophosphate

## Reactions and transport
1. Ethanolamine + Adenosine triphosphate => Adenosine diphosphate + Hydrogen Ion + O-Phosphoethanolamine; enzyme: Choline kinase alpha (CHKA); EC 2.7.1.82
2. Cytidine triphosphate + O-Phosphoethanolamine => CDP-Ethanolamine + Pyrophosphate; enzyme: Ethanolamine-phosphate cytidylyltransferase (PCYT2); EC 2.7.7.14
3. DG(22:6(4Z,7Z,10Z,13Z,16Z,19Z)/24:1(15Z)/0:0) + CDP-Ethanolamine => Cytidine monophosphate + PE(22:6(4Z,7Z,10Z,13Z,16Z,19Z)/24:1(15Z)); enzyme: Choline/ethanolaminephosphotransferase 1 (CEPT1)
4. PC(22:6(4Z,7Z,10Z,13Z,16Z,19Z)/24:1(15Z)) + L-Serine => PS(22:6(4Z,7Z,10Z,13Z,16Z,19Z)/24:1(15Z)) + Choline; enzyme: Phosphatidylserine synthase 1 (PTDSS1); EC 2.7.8.-
5. PS(22:6(4Z,7Z,10Z,13Z,16Z,19Z)/24:1(15Z)) => PE(22:6(4Z,7Z,10Z,13Z,16Z,19Z)/24:1(15Z)) + Carbon dioxide; enzyme: Phosphatidylserine decarboxylase proenzyme (PISD)

## Linked pathways
Phosphatidylcholine Biosynthesis via PC(22:6(4Z,7Z,10Z,13Z,16Z,19Z)/24:1(15Z))

## References
PMID 22791820, PMID 10893425, PMID 19915674, PMID 1618328, PMID 16554811, PMID 15489334, PMID 9083101, PMID 14702039